One subsystem of AGORA2 Staphylococcus epidermidis NIH051668, a genome-scale metabolic model of Staphylococcus epidermidis NIH051668, version 2.01: 7 reactions and 17 genes.

- Farnesyl diphosphate ⇌ alpha-Farnesene + Diphosphate in the cytosol. (2E,6E)-farnesyl-diphosphate diphosphate-lyase(alpha-farnesene-forming), encoded by aroC or HMPREF1386_RS08330.
- 2 H+ + Hydroxymethylglutaryl-CoA + 2 NADH → CoA + (R)-mevalonate + 2 NAD+ in the cytosol. Hydroxymethylglutaryl CoA reductase (ir) (EC 1.1.1.88), encoded by HMPREF1386_RS04755. MetaNetX MNXR14942.
- ATP + (R)-mevalonate → (R)-5-phosphonatomevalonate(3-) + ADP + H+ in the cytosol. Mevalonate Kinase (ATP) Cytosol, encoded by (WP_002438735.1 or HMPREF1386_RS12275) or (WP_002469008.1 or HMPREF1386_RS01765). MetaNetX MNXR3507.
- (R)-5-phosphonatomevalonate(3-) + ATP → (R)-5-Diphosphomevalonate + ADP in the cytosol. Phosphomevalonate Kinase, Cytosol, encoded by EQW00_RS10825 or HMPREF1386_RS12265. MetaNetX MNXR69766.
- (R)-5-Diphosphomevalonate + ATP → ADP + CO2 + Isopentenyl diphosphate + phosphate in the cytosol. Diphosphomevalonate Decarboxylase, Cytosol, encoded by (mvaD or HMPREF1386_RS12270) or WP_002468824.1. MetaNetX MNXR68753.
- Isopentenyl diphosphate ⇌ Dimethylallyl diphosphate in the cytosol. Isopentenyl-Diphosphate D-Isomerase (EC 5.3.3.2), encoded by HMPREF1386_RS03880 or HMPREF1386_RS05575. Rhea 23287; KEGG R01123; MetaNetX MNXR100796.
- CoA + H+ + Hydroxymethylglutaryl-CoA ⇌ Acetoacetyl-CoA + Acetyl-CoA + H2O in the cytosol. Hydroxymethylglutaryl CoA synthase (EC 2.3.3.10), encoded by WP_002484775.1 or HMPREF1386_RS02870 or HMPREF1386_RS04750. MetaNetX MNXR100660.

Genes: mvaD, HMPREF1386_RS12270, WP_002468824.1, aroC, HMPREF1386_RS08330, HMPREF1386_RS04755, WP_002484775.1, HMPREF1386_RS02870, HMPREF1386_RS04750, HMPREF1386_RS03880, HMPREF1386_RS05575, WP_002438735.1, HMPREF1386_RS12275, WP_002469008.1, HMPREF1386_RS01765, EQW00_RS10825, HMPREF1386_RS12265

Subsystem: Squalene and cholesterol synthesis